Pentose and glucuronate interconversions in Shigella boydii Sb227
Subsystem of Shigella boydii Sb227_GCF_000012025.1.seed (wupeng1998/PEAR), a genome-scale metabolic model of Shigella boydii Sb227. It holds 20 reactions and 18 genes.
The model file names no subsystems; reactions are grouped by the subsystem or pathway that their identifiers have in BiGG, VMH, KEGG or MetaCyc, so a group may be only a fragment of its pathway.

1. ATP:D-ribulose 5-phosphotransferase, EC 2.7.1.16, 2.7.1.47
   ATP + D-Ribulose → ADP + H+ + D-Ribulose5-phosphate  (cytosol)
   Genes: WP_000951773.1

2. 5-Dehydro-4-deoxy-D-glucuronate ketol-isomerase, EC 5.3.1.17
   5-Dehydro-4-deoxy-D-glucuronate ⇌ 2,5-Diketo-3-deoxy-D-gluconate  (cytosol)
   Genes: WP_000383219.1

3. 2-Dehydro-3-deoxy-D-gluconate:NAD+ 5-oxidoreductase, EC 1.1.1.125, 1.1.1.127
   NAD + 2-keto-3-deoxygluconate ⇌ NADH + H+ + 2,5-Diketo-3-deoxy-D-gluconate  (cytosol)
   Genes: WP_000603508.1

4. L-Arabinose aldose-ketose-isomerase, EC 5.3.1.4
   L-Arabinose ⇌ L-Ribulose  (cytosol)
   Genes: WP_000151734.1

5. ATP:L-ribulose 5-phosphotransferase, EC 2.7.1.16
   ATP + L-Ribulose → ADP + H+ + L-ribulose-5-phosphate  (cytosol)
   Genes: WP_000951773.1

6. L-ribulose-5-phosphate 4-epimerase, EC 5.1.3.4
   L-ribulose-5-phosphate ⇌ D-Xylulose5-phosphate  (cytosol)
   Genes: WP_000888672.1

7. L-ribulose-5-phosphate 3-epimerase, EC 5.-.-.-, 5.1.3.1, 5.1.3.22
   L-ribulose-5-phosphate ⇌ L-Xylulose 5-phosphate  (cytosol)
   Genes: WP_000949540.1

8. D-xylose aldose-ketose-isomerase, EC 5.3.1.5
   Xylose ⇌ D-Lyxulose  (cytosol)
   Genes: WP_001149596.1

9. UTP:alpha-D-glucose-1-phosphate uridylyltransferase, EC 2.7.7.9
   UTP + Glucose-1-phosphate → PPi + UDP-glucose  (cytosol)
   Genes: WP_000183051.1 or WP_000718998.1

10. UDP-glucose:NAD+ 6-oxidoreductase, EC 1.1.1.22
   H2O + 2 NAD + UDP-glucose ⇌ 2 NADH + 3 H+ + UDPglucuronate  (cytosol)
   Genes: WP_000704808.1

11. 3-dehydro-L-gulonate-6-phosphate carboxy-lyase, EC 4.1.1.85
   H+ + 3-keto-L-gulonate-6-phosphate → CO2 + L-Xylulose 5-phosphate  (cytosol)
   Genes: WP_000056760.1

12. 3-Dehydro-L-gulonate:NADP+ 2-oxidoreductase, EC 1.1.1.130
   NADP + 3-Dehydro-L-gulonate ⇌ NADPH + H+ + 2,3-Dioxo-L-gulonate  (cytosol)
   Genes: WP_000869015.1

13. 3-Dehydro-L-gulonate:NAD+ 2-oxidoreductase, EC 1.1.1.130
   NAD + 3-Dehydro-L-gulonate ⇌ NADH + H+ + 2,3-Dioxo-L-gulonate  (cytosol)
   Genes: WP_000869015.1

14. D-Galacturonate aldose-ketose-isomerase, EC 5.3.1.12
   D-Galacturonate ⇌ D-Tagaturonate  (cytosol)
   Genes: WP_000187442.1

15. D-Galacturonate aldose-ketose-isomerase, EC 5.3.1.12
   galacturonate ⇌ D-Tagaturonate  (cytosol)
   Genes: WP_000187442.1

16. ATP:L-xylulose 1-phosphotransferase, EC 2.7.1.5
   ATP + L-Lyxulose → ADP + H+ + L-Xylulose 1-phosphate  (cytosol)
   Genes: WP_000144104.1

17. D-Mannonate:NAD+ 5-oxidoreductase, EC 1.1.1.57
   NAD + D-Mannonate ⇌ NADH + H+ + D-Fructuronate  (cytosol)
   Genes: WP_000208186.1 or WP_000527814.1

18. D-glucuronate aldose-ketose-isomerase, EC 5.3.1.12
   Glucuronate ⇌ D-Fructuronate  (cytosol)
   Genes: WP_000187442.1

19. D-mannonate hydro-lyase, EC 4.2.1.8
   D-Mannonate → H2O + 2-keto-3-deoxygluconate  (cytosol)
   Genes: WP_000438559.1

20. L-lyxose aldose-ketose-isomerase, EC 5.3.1.-
   L-Lyxulose ⇌ L-Lyxose  (cytosol)
   Genes: WP_000211490.1